Purine metabolism in Firmicutes bacterium CAG:882
Subsystem of 1262991.0 (lanl/friendlyNets), a genome-scale metabolic model of Firmicutes bacterium CAG:882. It holds 53 reactions and 35 genes.
The model file names no subsystems; reactions are grouped by the subsystem or pathway that their identifiers have in BiGG, VMH, KEGG or MetaCyc, so a group may be only a fragment of its pathway.

1. XTP pyrophosphohydrolase, EC 3.6.1.-, 3.6.1.19, 3.6.1.66
   XTP + H2O => XMP + PPi + 2 H+  (cytosol)
   Genes: CDD65889.1

2. Xanthosine-5'-phosphate:L-glutamine amido-ligase (AMP-forming), EC 6.3.5.2
   H2O + ATP + L-Glutamine + XMP => PPi + AMP + L-Glutamate + 3 H+ + GMP  (cytosol)
   Genes: CDD65920.1 or CDD65920.1

3. Guanosine 5'-monophosphate phosphohydrolase, EC 3.1.3.5
   GMP + H2O => Guanosine + Phosphate  (cytosol)
   Genes: CDD65958.1 or CDD65224.1

4. guanosine:phosphate alpha-D-ribosyltransferase, EC 2.4.2.1, 2.4.2.15
   Phosphate + Guanosine <=> Guanine + Ribose 1-phosphate  (cytosol)
   Genes: CDD63688.1

5. GMP:diphosphate 5-phospho-alpha-D-ribosyltransferase, EC 2.4.2.22, 2.4.2.7, 2.4.2.8
   PRPP + Guanine => PPi + H+ + GMP  (cytosol)
   Genes: CDD65010.1

6. ATP:GMP phosphotransferase, EC 2.7.4.8
   ATP + H+ + GMP <=> ADP + GDP  (cytosol)
   Genes: CDD66606.1

7. Deoxyguanosine:orthophosphate ribosyltransferase, EC 2.4.2.1, 2.4.2.4
   Phosphate + Deoxyguanosine <=> Guanine + deoxyribose-1-phosphate  (cytosol)
   Genes: CDD63688.1

8. Deoxyadenosine:orthophosphate ribosyltransferase, EC 2.4.2.1
   Deoxyadenosine + Phosphate <=> Adenine + deoxyribose-1-phosphate  (cytosol)
   Genes: CDD63688.1

9. AMP:diphosphate phospho-D-ribosyltransferase, EC 2.4.2.7, 2.4.2.8
   PRPP + Adenine => PPi + AMP + H+  (cytosol)
   Genes: CDD65173.1

10. Adenosine:phosphate alpha-D-ribosyltransferase, EC 2.4.2.1
   Phosphate + Adenosine <=> Adenine + Ribose 1-phosphate  (cytosol)
   Genes: CDD63688.1

11. inosine:phosphate alpha-D-ribosyltransferase, EC 2.4.2.1, 2.4.2.15
   Phosphate + Inosine <=> Ribose 1-phosphate + HYXN  (cytosol)
   Genes: CDD63688.1

12. IMP:diphosphate phospho-D-ribosyltransferase, EC 2.4.2.8
   PRPP + HYXN => IMP + PPi + H+  (cytosol)
   Genes: CDD65010.1

13. IMP:L-aspartate ligase (GDP-forming), EC 6.3.4.4
   GTP + L-Aspartate + IMP => Phosphate + GDP + 2 H+ + Adenylosuccinate  (cytosol)
   Genes: CDD63522.1 or CDD64565.1

14. N6-(1,2-dicarboxyethyl)AMP AMP-lyase (fumarate-forming), EC 4.3.2.2
   Adenylosuccinate <=> AMP + Fumarate  (cytosol)
   Genes: CDD63530.1 or CDD63530.1

15. 1-(5'-Phosphoribosyl)-5-amino-4-(N-succinocarboxamide)-imidazole AMP-lyase, EC 4.3.2.2
   SAICAR <=> H+ + Fumarate + AICAR  (cytosol)
   Genes: CDD63530.1

16. 1-(5'-Phosphoribosyl)-5-amino-4-imidazolecarboxamide:pyrophosphate phosphoribosyltransferase, EC 2.4.2.7
   AICAR + PPi + H+ <=> 5-Amino-4-imidazolecarboxyamide + PRPP  (cytosol)
   Genes: CDD65173.1

17. 5-phosphoribosylamine:diphosphate phospho-alpha-D-ribosyltransferase (glutamate-amidating), EC 2.4.2.14
   H2O + L-Glutamine + PRPP => 5-Phosphoribosylamine + PPi + L-Glutamate + H+  (cytosol)
   Genes: CDD63531.1 or CDD65660.1

18. 5-Phospho-D-ribosylamine:glycine ligase (ADP-forming), EC 6.3.4.13
   ATP + Glycine + 5-Phosphoribosylamine => GAR + ADP + Phosphate + H+  (cytosol)
   Genes: CDD65245.1

19. XMP:pyrophosphate phosphoribosyltransferase, EC 2.4.2.22, 2.4.2.8
   PRPP + XAN => PPi + H+ + XMP  (cytosol)
   Genes: CDD66558.1

20. Xanthosine 5'-phosphate phosphohydrolase, EC 3.1.3.5
   H2O + XMP => Xanthosine + Phosphate  (cytosol)
   Genes: CDD65224.1 or CDD65958.1

21. Xanthosine:orthophosphate ribosyltransferase, EC 2.4.2.-, 2.4.2.1
   Phosphate + Xanthosine <=> XAN + Ribose 1-phosphate  (cytosol)
   Genes: CDD63688.1

22. IMP:NAD+ oxidoreductase, EC 1.1.1.205
   H2O + NAD + IMP <=> NADH + H+ + XMP  (cytosol)
   Genes: CDD65528.1

23. 10-Formyltetrahydrofolate:5'-phosphoribosyl-5-amino-4-imidazolecarboxamide formyltransferase, EC 2.1.2.3
   10-Formyltetrahydrofolate + AICAR <=> Tetrahydrofolate + FAICAR  (cytosol)
   Genes: CDD64697.1

24. IMP 1,2-hydrolase (decyclizing), EC 2.1.2.3, 3.5.4.10
   H2O + IMP <=> FAICAR  (cytosol)
   Genes: CDD64695.1

25. Inosine 5'-monophosphate phosphohydrolase, EC 3.1.3.5, 3.1.3.99
   H2O + IMP => Phosphate + Inosine  (cytosol)
   Genes: CDD65958.1 or CDD65224.1

26. Deoxyinosine:orthophosphate ribosyltransferase, EC 2.4.2.1, 2.4.2.4
   Deoxyinosine + Phosphate <=> HYXN + deoxyribose-1-phosphate  (cytosol)
   Genes: CDD63688.1

27. guanosine-3',5'-bis(diphosphate) 3'-diphosphohydrolase, EC 3.1.7.2
   Guanosine 3',5'-bis(diphosphate) + H2O => GDP + PPi  (cytosol)
   Genes: CDD65200.1

28. Inosine 5'-triphosphate pyrophosphohydrolase, EC 3.6.1.-, 3.6.1.19, 3.6.1.8
   ITP + H2O => PPi + 2 H+ + IMP  (cytosol)
   Genes: CDD65889.1

29. ATP:AMP phosphotransferase, EC 2.7.4.3
   ATP + AMP + H+ <=> 2 ADP  (cytosol)
   Genes: CDD63546.1

30. 2'-Deoxyguanosine 5'-monophosphate phosphohydrolase, EC 3.1.3.5
   dGMP + H2O => Deoxyguanosine + Phosphate  (cytosol)
   Genes: CDD65958.1 or CDD65224.1

31. 2'-Deoxyguanosine 5'-triphosphate:oxydized-thioredoxin 2'-oxidoreductase, EC 1.17.4.2
   GTP + trdrd => H2O + dGTP + trdox  (cytosol)
   Genes: CDD63888.1

32. dGTP:pyruvate 2-O-phosphotransferase, EC 2.7.1.40
   dGTP + Pyruvate <=> dGDP + Phosphoenolpyruvate + H+  (cytosol)
   Genes: CDD65320.1

33. dATP:pyruvate 2-O-phosphotransferase, EC 2.7.1.40
   Pyruvate + dATP <=> Phosphoenolpyruvate + H+ + dADP  (cytosol)
   Genes: CDD65320.1

34. ATP:dAMP phosphotransferase, EC 2.7.4.11, 2.7.4.3
   dAMP + ATP + H+ <=> ADP + dADP  (cytosol)
   Genes: CDD63546.1

35. Adenosine 5'-monophosphate phosphohydrolase, EC 3.1.3.5
   H2O + AMP => Adenosine + Phosphate  (cytosol)
   Genes: CDD65958.1

36. P1,P4-bis(5'-adenosyl)-tetraphosphate adenylohydrolase, EC 3.6.1.17, 3.6.1.61
   AppppA + H2O <=> ATP + AMP + H+  (cytosol)
   Genes: CDD65749.1

37. 5-carboxyamino-1-(5-phospho-D-ribosyl)imidazole carboxymutase, EC 5.4.99.18
   5-phosphoribosyl-5-carboxyaminoimidazole <=> 5'-Phosphoribosyl-4-carboxy-5-aminoimidazole  (cytosol)
   Genes: CDD64270.1

38. 1-(5-Phosphoribosyl)-5-amino-4-carboxyimidazole:L-aspartate ligase (ADP-forming), EC 6.3.2.6
   5'-Phosphoribosyl-4-carboxy-5-aminoimidazole + ATP + L-Aspartate => SAICAR + ADP + Phosphate + H+  (cytosol)
   Genes: CDD63532.1

39. ADPribose ribophosphohydrolase, EC 3.6.1.-, 3.6.1.13, 3.6.1.21
   ADPribose + H2O => AMP + 2 H+ + ribose-5-phosphate  (cytosol)
   Genes: CDD64814.1

40. GTP:pyruvate 2-O-phosphotransferase, EC 2.7.1.40
   Pyruvate + GTP => GDP + Phosphoenolpyruvate + H+  (cytosol)
   Genes: CDD65320.1

41. ATP:GTP 3'-diphosphotransferase, EC 2.7.6.5
   ATP + GTP => Guanosine 5'-triphosphate,3'-diphosphate + AMP + 2 H+  (cytosol)
   Genes: CDD66065.1 or CDD63483.1 or CDD65200.1

42. 2',3'-Cyclic AMP 3'-nucleotidohydrolase, EC 3.1.4.16
   2',3'-Cyclic AMP + H2O => 3'-AMP + H+  (cytosol)
   Genes: CDD65959.1

43. 2',3'-Cyclic GMP 3'-nucleotidohydrolase, EC 3.1.4.16
   2',3'-Cyclic GMP + H2O => Gp + H+  (cytosol)
   Genes: CDD65959.1

44. GTP phosphohydrolase (vesicle-releasing), EC 3.6.1.15, 3.6.1.5, 3.6.5.1
   H2O + GTP => Phosphate + GDP + H+  (cytosol)
   Genes: CDD64387.1 or CDD65212.1

45. 5'-Phosphoribosylformylglycinamide:L-glutamine amido-ligase (ADP-forming), EC 6.3.5.3
   N-Formyl-GAR + H2O + ATP + L-Glutamine => ADP + Phosphate + L-Glutamate + H+ + 5'-Phosphoribosylformylglycinamidine  (cytosol)
   Genes: CDD65506.1 and CDD65506.1

46. 2-(Formamido)-N1-(5-phosphoribosyl)acetamidine cyclo-ligase (ADP-forming), EC 6.3.3.1
   5'-Phosphoribosylformylglycinamidine + ATP => AIR + ADP + Phosphate + H+  (cytosol)
   Genes: CDD64271.1

47. 2'-Deoxyadenosine 5'-monophosphate phosphohydrolase, EC 3.1.3.5
   H2O + dAMP => Phosphate + Deoxyadenosine  (cytosol)
   Genes: CDD65224.1 or CDD65958.1

48. 2'-Deoxyguanosine 5'-diphosphate:oxidized-thioredoxin 2'-oxidoreductase, EC 1.17.4.1
   GDP + trdrd => H2O + dGDP + trdox  (cytosol)
   Genes: CDD65325.1

49. ATP:carbamate phosphotransferase, EC 2.7.2.2
   ATP + CO2 + NH3 <=> ADP + 2 H+ + Carbamoylphosphate  (cytosol)
   Genes: CDD64505.1

50. 2'-Deoxyinosine-5'-triphosphate pyrophosphohydrolase, EC 3.6.1.-, 3.6.1.19
   dITP + H2O => dIMP + PPi + 2 H+  (cytosol)
   Genes: CDD65889.1

51. 2'-Deoxyadenosine 5'-triphosphate:oxydized-thioredoxin 2'-oxidoreductase, EC 1.17.4.2
   ATP + trdrd => H2O + dATP + trdox  (cytosol)
   Genes: CDD63888.1

52. rxn04457
   5-Hydroxy-2-oxo-4-ureido-2,5-dihydro-1H-imidazole-5-carboxylate => (R)-Allantoin + CO2  (cytosol)

53. ATP:GDP phosphotransferase, EC 2.7.4.6
   ATP + GDP => ADP + GTP  (cytosol)

Genes: CDD65010.1, CDD63688.1, CDD63530.1, CDD65173.1, CDD65889.1, CDD65200.1, CDD63546.1, CDD65958.1, CDD65224.1, CDD65320.1, CDD65920.1, CDD63888.1, CDD63531.1, CDD65660.1, CDD63522.1, CDD64565.1, CDD65749.1, CDD63532.1, CDD66558.1, CDD64695.1, CDD64270.1, CDD64814.1, CDD65245.1, CDD66065.1, CDD63483.1, CDD64271.1, CDD64697.1, CDD65959.1, CDD65528.1, CDD64387.1, CDD65212.1, CDD65506.1, CDD65325.1, CDD64505.1, CDD66606.1